Pathway: Thiamine metabolism - Vibrio cholerae O1 LMA3984-4
KEGG pathway vcl00730
Organism: Vibrio cholerae O1 LMA3984-4 (Prokaryotes > Bacteria > other Gammaproteobacteria > Vibrio)
Derived from the reference map by orthology, which does not show that the pathway is active here.
Only part of this genome's gene assignments is listed here.
Class: Metabolism > Metabolism of cofactors and vitamins

Thiamine biosynthesis, prokaryotes, AIR (+ DXP/tyrosine) => TMP/TPP (module M00127, complete in this genome):
(1) Sulfur-carrier protein => Adenylyl-[sulfur-carrier protein]. Sulfur-carrier protein + ATP <=> Adenylyl-[sulfur-carrier protein] + Diphosphate (R07459, EC 2.7.7.73). Catalysed by sulfur carrier protein ThiS adenylyltransferase: thiF (VCLMA_A0059).
(2) Adenylyl-[sulfur-carrier protein] => Thiocarboxy-[sulfur-carrier protein]. [Enzyme]-S-sulfanylcysteine + Adenylyl-[sulfur-carrier protein] + Reduced acceptor <=> AMP + Thiocarboxy-[sulfur-carrier protein] + [Enzyme]-cysteine + Acceptor (R07461, EC 2.8.1.4). Catalysed by tRNA uracil 4-sulfurtransferase: VCLMA_A0765.
(3) New starting compound: L-Tyrosine => Iminoglycine. L-Tyrosine + S-Adenosyl-L-methionine + Reduced acceptor <=> Iminoglycine + 4-Cresol + 5'-Deoxyadenosine + L-Methionine + Acceptor (R10246, EC 4.1.99.19). Catalysed by 2-iminoacetate synthase: thiH (VCLMA_A0062).
(4) 1-Deoxy-D-xylulose 5-phosphate + Iminoglycine + Thiocarboxy-[sulfur-carrier protein] => 2-[(2R,5Z)-2-Carboxy-4-methylthiazol-5(2H)-ylidene]ethyl phosphate. 1-Deoxy-D-xylulose 5-phosphate + Iminoglycine + Thiocarboxy-[sulfur-carrier protein] <=> 2-[(2R,5Z)-2-Carboxy-4-methylthiazol-5(2H)-ylidene]ethyl phosphate + Sulfur-carrier protein + 2 H2O (R10247, EC 2.8.1.10). Catalysed by thiazole synthase: thiG (VCLMA_A0061).
(5) 2-[(2R,5Z)-2-Carboxy-4-methylthiazol-5(2H)-ylidene]ethyl phosphate => 2-(2-Carboxy-4-methylthiazol-5-yl)ethyl phosphate. Reaction R09977.
(6) New starting compound: Aminoimidazole ribotide => 4-Amino-2-methyl-5-(phosphooxymethyl)pyrimidine. Aminoimidazole ribotide + S-Adenosyl-L-methionine <=> 4-Amino-2-methyl-5-(phosphooxymethyl)pyrimidine + 5'-Deoxyadenosine + L-Methionine + Formate + CO (R03472, EC 4.1.99.17). Catalysed by phosphomethylpyrimidine synthase: thiC (VCLMA_A0057).
(7) 4-Amino-2-methyl-5-(phosphooxymethyl)pyrimidine => 4-Amino-5-hydroxymethyl-2-methylpyrimidine diphosphate. ATP + 4-Amino-2-methyl-5-(phosphooxymethyl)pyrimidine <=> ADP + 4-Amino-5-hydroxymethyl-2-methylpyrimidine diphosphate (R04509, EC 2.7.4.7). Catalysed by hydroxymethylpyrimidine/phosphomethylpyrimidine kinase: VCLMA_A1138.
(8) 4-Amino-5-hydroxymethyl-2-methylpyrimidine diphosphate + 2-(2-Carboxy-4-methylthiazol-5-yl)ethyl phosphate => Thiamin monophosphate. 4-Amino-5-hydroxymethyl-2-methylpyrimidine diphosphate + 2-(2-Carboxy-4-methylthiazol-5-yl)ethyl phosphate <=> Thiamin monophosphate + Diphosphate + CO2 (R10712, EC 2.5.1.3). Catalysed by thiamine-phosphate pyrophosphorylase: thiE (VCLMA_A0058).
(9) Thiamin monophosphate => Thiamin diphosphate. ATP + Thiamin monophosphate <=> ADP + Thiamin diphosphate (R00617, EC 2.7.4.16). Catalysed by thiamine-monophosphate kinase: VCLMA_A1988.

Thiamine salvage pathway, HMP/HET => TMP (module M00899, partly present):
(1) 5-(2-Hydroxyethyl)-4-methylthiazole => 4-Methyl-5-(2-phosphooxyethyl)thiazole. Reaction R04448.
(2) New starting compound: 4-Amino-5-hydroxymethyl-2-methylpyrimidine => 4-Amino-2-methyl-5-(phosphooxymethyl)pyrimidine. ATP + 4-Amino-5-hydroxymethyl-2-methylpyrimidine <=> ADP + 4-Amino-2-methyl-5-(phosphooxymethyl)pyrimidine (R03471, EC 2.7.1.49). Catalysed by hydroxymethylpyrimidine/phosphomethylpyrimidine kinase: VCLMA_A1138.
(3) 4-Amino-2-methyl-5-(phosphooxymethyl)pyrimidine => 4-Amino-5-hydroxymethyl-2-methylpyrimidine diphosphate. Reaction R04509 (VCLMA_A1138), as in step 7 of module M00127.
(4) 4-Amino-5-hydroxymethyl-2-methylpyrimidine diphosphate + 4-Methyl-5-(2-phosphooxyethyl)thiazole => Thiamin monophosphate. 4-Amino-5-hydroxymethyl-2-methylpyrimidine diphosphate + 4-Methyl-5-(2-phosphooxyethyl)thiazole <=> Diphosphate + Thiamin monophosphate (R03223, EC 2.5.1.3). Catalysed by thiamine-phosphate pyrophosphorylase: thiE.

Further reactions:
* Thiamin monophosphate => Thiamine. Thiamin monophosphate + H2O <=> Thiamine + Orthophosphate (R02135, EC 3.1.3.100). Catalysed by ribosome biogenesis GTPase / thiamine phosphate phosphatase: VCLMA_A0299.
* Thiamin diphosphate => Thiamin monophosphate. Thiamin diphosphate + H2O <=> Thiamin monophosphate + Orthophosphate (R00615, EC 3.6.1.-). Catalysed by ribosome biogenesis GTPase / thiamine phosphate phosphatase: VCLMA_A0299.
* Thiamin diphosphate => Thiamin triphosphate. Thiamin diphosphate + ADP <=> Thiamin triphosphate + AMP (R11319, EC 2.7.4.3). Catalysed by adenylate kinase: VCLMA_A0844.
* D-Glyceraldehyde 3-phosphate + Pyruvate => 1-Deoxy-D-xylulose 5-phosphate. Pyruvate + D-Glyceraldehyde 3-phosphate <=> 1-Deoxy-D-xylulose 5-phosphate + CO2 (R05636, EC 2.2.1.7). Catalysed by 1-deoxy-D-xylulose-5-phosphate synthase: VCLMA_A0760.
* [Enzyme]-cysteine + L-Cysteine => [Enzyme]-S-sulfanylcysteine. [Enzyme]-cysteine + L-Cysteine <=> [Enzyme]-S-sulfanylcysteine + L-Alanine (R07460, EC 2.8.1.7). Catalysed by cysteine desulfurase: VCLMA_A0660.

Modules complete in this genome:
* Thiamine biosynthesis, prokaryotes, AIR (+ DXP/tyrosine) => TMP/TPP (M00127)
